Path2Models BMID000000141430: Benzoate degradation
Organism: Natronomonas pharaonis (strain ATCC 35678 / DSM 2160)
5 reactions and 13 genes.
The model assigns no subsystems; reactions are grouped by the KEGG pathway of their KEGG reaction, so a group may be only a fragment of its pathway. Arrows are two-way because the pipeline did not curate directions.

1. (S)-3-Hydroxybutanoyl-CoA:NADP+ oxidoreductase, EC 1.1.1.157, 1.1.1.35
   H(+) + acetoacetyl-CoA(4-) + NADPH <=> (S)-3-hydroxybutanoyl-CoA(4-) + NADP(+)  (intracellular)
   Genes: NP_RS04745 [NP1906A] or NP_RS06480 [NP2630A] or NP_RS06800 [NP2754A]

2. (S)-3-Hydroxybutanoyl-CoA hydro-lyase, EC 4.2.1.-, 4.2.1.116, 4.2.1.17, 4.2.1.55
   H2O + crotonoyl-CoA(4-) <=> (S)-3-hydroxybutanoyl-CoA(4-)  (intracellular)
   Genes: NP_RS06800 [NP2754A]

3. Succinyl-CoA:acetyl-CoA C-acyltransferase, EC 2.3.1.-, 2.3.1.16, 2.3.1.174
   CoA + 3-oxoadipyl-CoA(5-) <=> acetyl-CoA(4-) + succinyl-CoA(5-)  (intracellular)
   Genes: NP_RS05465 [NP2214A] or NP_RS05575 [NP2260A] or NP_RS06420 [NP2606A] or NP_RS06435 [NP2612A] or NP_RS08455 [NP3420A] or NP_RS08500 [NP3438A] or NP_RS09020 [NP3650A] or NP_RS11310 [NP4580A]

4. acetaldehyde:NAD+ oxidoreductase (CoA-acetylating), EC 1.2.1.10
   H(+) + NADH(2-) + acetyl-CoA(4-) <=> CoA + acetaldehyde + NAD(+)  (intracellular)
   Genes: MetaCyc_GJX0_1533_MONOMER

5. benzene,NADH:oxygene 1,2-oxidoreductase, EC 1.14.12.3
   H(+) + NADH(2-) + benzene + dioxygen <=> cis-1,2-dihydrobenzene-1,2-diol + NAD(+)  (intracellular)
   Genes: NP_RS11150 [NP4516A]